Cardiolipin Biosynthesis CL(20:3(11Z,14Z,17Z)/18:1(9Z)/20:3(11Z,14Z,17Z)/18:4(6Z,9Z,12Z,15Z)) (SMP0240808)

Organism: Homo sapiens
Category: Metabolite Pathway / Metabolic

Description:
Cardiolipin (CL) is an important component of the inner mitochondrial membrane where it constitutes about 20% of the total lipid composition. It is essential for the optimal function of numerous enzymes that are involved in mitochondrial energy metabolism (Wikipedia). Cardiolipin biosynthesis occurs mainly in the mitochondria, but there also exists an alternative synthesis route for CDP-diacylglycerol that takes place in the endoplasmic reticulum. This second route may supplement this pathway. All membrane-localized enzymes are coloured dark green in the image. First, dihydroxyacetone phosphate (or glycerone phosphate) from glycolysis is used by the cytosolic enzyme glycerol-3-phosphate dehydrogenase [NAD(+)] to synthesize sn-glycerol 3-phosphate. Second, the mitochondrial outer membrane enzyme glycerol-3-phosphate acyltransferase esterifies an acyl-group to the sn-1 position of sn-glycerol 3-phosphate to form 1-acyl-sn-glycerol 3-phosphate (lysophosphatidic acid or LPA). Third, the enzyme 1-acyl-sn-glycerol-3-phosphate acyltransferase converts LPA into phosphatidic acid (PA or 1,2-diacyl-sn-glycerol 3-phosphate) by esterifying an acyl-group to the sn-2 position of the glycerol backbone. PA is then transferred to the inner mitochondrial membrane to continue cardiolipin synthesis. Fourth, magnesium-dependent phosphatidate cytidylyltransferase catalyzes the conversion of PA into CDP-diacylglycerol. Fifth, CDP-diacylglycerol--glycerol-3-phosphate 3-phosphatidyltransferase synthesizes phosphatidylglycerophosphate (PGP). Sixth, phosphatidylglycerophosphatase and protein-tyrosine phosphatase dephosphorylates PGP to form phosphatidylglycerol (PG). Last, cardiolipin synthase catalyzes the synthesis of cardiolipin by transferring a phosphatidyl group from a second CDP-diacylglycerol to PG. It requires a divalent metal cation cofactor.

Reactions among these elements:
1. Dihydroxyacetone phosphate + NADH => Glycerol 3-phosphate + NAD; catalysed by Glycerol-3-phosphate dehydrogenase [NAD(+)], cytoplasmic (GPD1)

Proteins:
Glycerol-3-phosphate dehydrogenase [NAD(+)], cytoplasmic (GPD1, P21695); 1-Acyl-sn-glycerol-3-phosphate acyltransferase epsilon (AGPAT5, Q9NUQ2); Phosphatidate cytidylyltransferase 2 (CDS2, O95674); CDP-diacylglycerol--glycerol-3-phosphate 3-phosphatidyltransferase, mitochondrial (PGS1, Q32NB8); Phosphatidylglycerophosphatase and protein-tyrosine phosphatase 1 (PTPMT1, Q8WUK0); Cardiolipin synthase (CRLS1, Q9UJA2); Glycerol-3-phosphate acyltransferase

Genes in the diagram:
GPAM

Metabolites:
Coenzyme A; Cytidine monophosphate; Cytidine triphosphate; Dihydroxyacetone phosphate; Eicosatrienoyl-CoA; Glycerol 3-phosphate; Hydrogen Ion; NAD; NADH; Oleoyl-CoA; PG(16:0/16:0); Phosphate; Pyrophosphate; Water

References:
PMID 16678169, PMID 21173190, PMID 22409430, PMID 18238778, PMID 24549054, PMID 7772607, PMID 14702039, PMID 17974005